One subsystem of AGORA2 Staphylococcus aureus M1037, a genome-scale metabolic model of Staphylococcus aureus M1037, version 2.01: 9 reactions and 6 genes.

reaction | equation | compartment | EC | gene rule | PMID
6-phospho-beta-galactosidase | H2O + Lactose 6-phosphate <-> 6-Phospho-D-galactose + D-glucose | cytosol | 3.2.1.85 | - | -
6-phospho-beta-galactosidase | H2O + Lactose 6-phosphate <-> 6-Phospho-D-galactose + beta D-glucose | cytosol | 3.2.1.85 | U5A_RS14700 | -
galactose-6-phosphate isomerase | 6-Phospho-D-galactose <-> D-Tagatose 6-phosphate | cytosol | 5.3.1.26 | - | -
Galactitol-1-phosphate dehydrogenase | Galactitol 1-phosphate + NAD+ <-> H+ + NADH + D-Tagatose 6-phosphate | cytosol | 1.1.1.251 | U5A_RS05030 | -
Galactokinase | ATP + D-Galactose -> ADP + D-galactopyranose 1-phosphate + H+ | cytosol | 2.7.1.6 | - | -
UDPglucose-Hexose-1-Phosphate Uridylyltransferase | D-galactopyranose 1-phosphate + UDPglucose <-> D-Glucose 1-phosphate + UDP-D-galactose(2-) | cytosol | 2.7.7.12 | - | -
UTP-Glucose-1-Phosphate Uridylyltransferase | D-Glucose 1-phosphate + H+ + UTP <-> Diphosphate + UDPglucose | cytosol | 2.7.7.9 | U5A_RS16200 | -
UDPglucose 4-Epimerase | UDPglucose <-> UDP-D-galactose(2-) | cytosol | 5.1.3.2 | U5A_RS04615 or U5A_RS04440 | -
Tagatose-bisphosphate aldolase | D-Tagatose 1,6-biphosphate <-> Dihydroxyacetone phosphate + Glyceraldehyde 3-phosphate | cytosol | 4.1.2.40 | U5A_RS14715 | -

Subsystem: Galactose metabolism